Starch and sucrose metabolism in an organism or community that the file does not name
Subsystem of Leaf427 (apachecolab/GEM-Generation-Pipeline), a genome-scale metabolic model of an organism or community that the file does not name. It holds 12 reactions and 6 genes.

reaction | equation | compartment | EC | gene rule | PMID
FFSD: Beta-fructofuranosidase | H_2O + Sucrose 6-phosphate → D-Fructose + D-Glucose 6-phosphate | cytosol | 3.2.1.26 | - | -
MAL6PG: Maltose 6  phosphate glucosidase | H_2O + Maltose 6'-phosphate ⇌ D-Glucose 6-phosphate + D-Glucose | cytosol | 3.2.1.122 | - | -
TRE6PS: Alpha,alpha-trehalose-phosphate synthase (UDP-forming) | D-Glucose 6-phosphate + UDPglucose → H+ + Alpha,alpha'-Trehalose 6-phosphate + UDP | cytosol | 2.4.1.15 | WP_056700128.1 | -
T6PGD: Trehalose-6-phosphate glycosidase | Phosphate + Alpha,alpha'-Trehalose 6-phosphate → Beta D Glucose 1 phosphate + D-Glucose 6-phosphate | cytosol | - | - | -
TRE6PP: Trehalose-phosphatase | H_2O + Alpha,alpha'-Trehalose 6-phosphate → Phosphate + Trehalose | cytosol | 3.1.3.12 | WP_056700127.1 | -
MTI: Maltose trehalose isomerase | Trehalose ⇌ Maltose | cytosol | 5.4.99.16 | WP_056694242.1 | -
AMALT1: Amylomaltase (maltotriose) | Maltose + Maltotriose → D-Glucose + Maltotetraose | cytosol | 2.4.1.25 | WP_056694248.1 | -
AMALT2: Amylomaltase (maltotetraose) | Maltose + Maltotetraose → D-Glucose + Maltopentaose | cytosol | 2.4.1.25 | WP_056694248.1 | -
AMALT3: Amylomaltase (maltopentaose) | Maltose + Maltopentaose → D-Glucose + Maltohexaose | cytosol | 2.4.1.25 | WP_056694248.1 | -
AMALT4: Amylomaltase (maltohexaose) | Maltose + Maltohexaose → D-Glucose + Maltoheptaose | cytosol | 2.4.1.25 | WP_056694248.1 | -
MALT: Alpha glucosidase | H_2O + Maltose → 2 D-Glucose | cytosol | 3.2.1.20 | WP_082537140.1 | -
GLCP3: Glycogen phosphorylase  4 units | Glycogen 4 units linear glucan + 4 Phosphate → 4 D-Glucose 1-phosphate | cytosol | - | WP_082537194.1 | -

Genes: WP_056694248.1, WP_082537194.1, WP_082537140.1, WP_056694242.1, WP_056700127.1, WP_056700128.1